Transport, extracellular in Enterococcus faecalis R508 (part 1 of 2)
Subsystem of AGORA2 Enterococcus faecalis R508, a genome-scale metabolic model of Enterococcus faecalis R508, version 2.01. It holds 174 reactions and 198 genes.

1. 1,5-Diaminopentane (cadaverine) export (15DAPt)
   1,5-Diaminopentane [cytosol] → 1,5-Diaminopentane [extracellular space]

2. 2-Oxobutanoate transport via proton symport, reversible (2OBUTt2r)
   2-Oxobutanoate [extracellular space] + H+ [extracellular space] ⇌ 2-Oxobutanoate [cytosol] + H+ [cytosol]

3. 4-aminobenzoic acid transport via proton symport (4ABZt2)
   4-Aminobenzoate [extracellular space] + H+ [extracellular space] → 4-Aminobenzoate [cytosol] + H+ [cytosol]

4. 5-Fluorouracil transport via Faciliated Diffusion (5FURAt)
   5-Fluorouracil [extracellular space] ⇌ 5-Fluorouracil [cytosol]

5. Acetaldehyde Reversible Transport (ACALDt)
   Acetaldehyde [extracellular space] ⇌ Acetaldehyde [cytosol]

6. N-acetylglucosamine transport via proton symport irreversible (ACGAMt2)
   N-acetyl-D-glucosamine [extracellular space] + H+ [extracellular space] → N-acetyl-D-glucosamine [cytosol] + H+ [cytosol]

7. N-Acetyl-D-glucosamine transport via PEP:Pyr PTS (ACGApts), EC 2.7.1.69
   N-acetyl-D-glucosamine [extracellular space] + Phosphoenolpyruvate [cytosol] → N-acetyl-D-glucosamine 6-phosphate(2-) [cytosol] + Pyruvate [cytosol]
   Genes: HMPREF1344_RS14085 and HMPREF1344_RS16830 and HMPREF1344_RS16830 and unknown gene

8. Transport of Pyruvate Reversible via Proton Symport (PYRt2r)
   H+ [extracellular space] + Pyruvate [extracellular space] ⇌ H+ [cytosol] + Pyruvate [cytosol]

9. R acetoin diffusion (ACTNdiff)
   (R)-Acetoin [extracellular space] ⇌ (R)-Acetoin [cytosol]

10. acetate transporter (ACtr)
   Acetate [extracellular space] ⇌ Acetate [cytosol]

11. adenine transport in via proton symport (ADEt2)
   Adenine [extracellular space] + H+ [extracellular space] → Adenine [cytosol] + H+ [cytosol]

12. Adenosine Transport Cnt3 (ADNCNT3tc)
   Adenosine [extracellular space] + H+ [extracellular space] ⇌ Adenosine [cytosol] + H+ [cytosol]

13. Adenosylcobalamin transport via ABC system (ADOCBLabc)
   Adenosylcobalamin [extracellular space] + ATP [cytosol] + H2O [cytosol] → Adenosylcobalamin [cytosol] + ADP [cytosol] + H+ [cytosol] + phosphate [cytosol]
   Genes: 1134801.3.2514_55.peg or 1134801.3.2515_56.peg or 1134801.3.2516_54.peg

14. L-alanyl-L-aspartate transport via ABC system (ALAASPabc)
   L-alanyl-L-aspartate [extracellular space] + ATP [cytosol] + H2O [cytosol] → ADP [cytosol] + L-alanyl-L-aspartate [cytosol] + H+ [cytosol] + phosphate [cytosol]
   Genes: (HMPREF1344_RS10120 or HMPREF1344_RS06875) or (HMPREF1344_RS10110 or HMPREF1344_RS06885) or (HMPREF1344_RS06880 or HMPREF1344_RS10125) or (HMPREF1344_RS04635 or HMPREF1344_RS05845 or HMPREF1344_RS05565 or HMPREF1344_RS15055 or HMPREF1344_RS10105 or HMPREF1344_RS15470 or HMPREF1344_RS06900 or HMPREF1344_RS09875 or HMPREF1344_RS07950 or HMPREF1344_RS15295 or HMPREF1344_RS10025)

15. L-alanyl-L-glutamine transport via ABC system (ALAGLNabc)
   L-alanyl-L-glutamine [extracellular space] + ATP [cytosol] + H2O [cytosol] → ADP [cytosol] + L-alanyl-L-glutamine [cytosol] + H+ [cytosol] + phosphate [cytosol]
   Genes: (HMPREF1344_RS10120 or HMPREF1344_RS06875) or (HMPREF1344_RS10110 or HMPREF1344_RS06885) or (HMPREF1344_RS06880 or HMPREF1344_RS10125) or (HMPREF1344_RS04635 or HMPREF1344_RS15055 or HMPREF1344_RS10105 or HMPREF1344_RS05565 or HMPREF1344_RS05845 or HMPREF1344_RS09875 or HMPREF1344_RS07950 or HMPREF1344_RS15295 or HMPREF1344_RS15470 or HMPREF1344_RS06900 or HMPREF1344_RS10025)

16. L-alanyl-L-glutamate transport via ABC system (ALAGLUabc)
   L-alanyl-L-glutamate [extracellular space] + ATP [cytosol] + H2O [cytosol] → ADP [cytosol] + L-alanyl-L-glutamate [cytosol] + H+ [cytosol] + phosphate [cytosol]
   Genes: (HMPREF1344_RS06875 or HMPREF1344_RS10120) or (HMPREF1344_RS06885 or HMPREF1344_RS10110) or (HMPREF1344_RS06880 or HMPREF1344_RS10125) or (HMPREF1344_RS10025 or HMPREF1344_RS06900 or HMPREF1344_RS15470 or HMPREF1344_RS09875 or HMPREF1344_RS07950 or HMPREF1344_RS15295 or HMPREF1344_RS05845 or HMPREF1344_RS05565 or HMPREF1344_RS15055 or HMPREF1344_RS10105 or HMPREF1344_RS04635)

17. L-alanylglycine transport via ABC system (ALAGLYabc)
   L-alanylglycine [extracellular space] + ATP [cytosol] + H2O [cytosol] → ADP [cytosol] + L-alanylglycine [cytosol] + H+ [cytosol] + phosphate [cytosol]
   Genes: (HMPREF1344_RS06875 or HMPREF1344_RS10120) or (HMPREF1344_RS10110 or HMPREF1344_RS06885) or (HMPREF1344_RS06880 or HMPREF1344_RS10125) or (HMPREF1344_RS04635 or HMPREF1344_RS05565 or HMPREF1344_RS05845 or HMPREF1344_RS10105 or HMPREF1344_RS15055 or HMPREF1344_RS15470 or HMPREF1344_RS06900 or HMPREF1344_RS15295 or HMPREF1344_RS07950 or HMPREF1344_RS09875 or HMPREF1344_RS10025)

18. L-alanyl-L-histidine transport via ABC system (ALAHISabc)
   L-alanyl-L-histidine [extracellular space] + ATP [cytosol] + H2O [cytosol] → ADP [cytosol] + L-alanyl-L-histidine [cytosol] + H+ [cytosol] + phosphate [cytosol]
   Genes: (HMPREF1344_RS06875 or HMPREF1344_RS10120) or (HMPREF1344_RS10110 or HMPREF1344_RS06885) or (HMPREF1344_RS10125 or HMPREF1344_RS06880) or (HMPREF1344_RS15295 or HMPREF1344_RS09875 or HMPREF1344_RS07950 or HMPREF1344_RS15470 or HMPREF1344_RS06900 or HMPREF1344_RS10025 or HMPREF1344_RS04635 or HMPREF1344_RS10105 or HMPREF1344_RS15055 or HMPREF1344_RS05845 or HMPREF1344_RS05565)

19. L-alanyl-L-leucine transport via ABC system (ALALEUabc)
   L-alanyl-L-leucine [extracellular space] + ATP [cytosol] + H2O [cytosol] → ADP [cytosol] + L-alanyl-L-leucine [cytosol] + H+ [cytosol] + phosphate [cytosol]
   Genes: (HMPREF1344_RS06875 or HMPREF1344_RS10120) or (HMPREF1344_RS10110 or HMPREF1344_RS06885) or (HMPREF1344_RS10125 or HMPREF1344_RS06880) or (HMPREF1344_RS15470 or HMPREF1344_RS06900 or HMPREF1344_RS15295 or HMPREF1344_RS09875 or HMPREF1344_RS07950 or HMPREF1344_RS10025 or HMPREF1344_RS04635 or HMPREF1344_RS05845 or HMPREF1344_RS05565 or HMPREF1344_RS10105 or HMPREF1344_RS15055)

20. Transport of Alanine via Pat4 (ALAPAT4te)
   L-alanine [extracellular space] ⇌ L-alanine [cytosol]
   Genes: 1134801.3.1817.peg

21. L-alanyl-L-threonine transport via ABC system (ALATHRabc)
   L-alanyl-L-threonine [extracellular space] + ATP [cytosol] + H2O [cytosol] → ADP [cytosol] + L-alanyl-L-threonine [cytosol] + H+ [cytosol] + phosphate [cytosol]
   Genes: (HMPREF1344_RS10120 or HMPREF1344_RS06875) or (HMPREF1344_RS10110 or HMPREF1344_RS06885) or (HMPREF1344_RS06880 or HMPREF1344_RS10125) or (HMPREF1344_RS10025 or HMPREF1344_RS15470 or HMPREF1344_RS06900 or HMPREF1344_RS09875 or HMPREF1344_RS07950 or HMPREF1344_RS15295 or HMPREF1344_RS05565 or HMPREF1344_RS05845 or HMPREF1344_RS15055 or HMPREF1344_RS10105 or HMPREF1344_RS04635)

22. Allatoin transport in via proton symport (ALLTNt2r)
   Allantoin [extracellular space] + H+ [extracellular space] ⇌ Allantoin [cytosol] + H+ [cytosol]
   Genes: HMPREF1344_RS10855 or (WP_002419556.1 or HMPREF1344_RS09680)

23. arbutin transport via PEP:Pyr PTS (ARBTpts)
   Arbutin [extracellular space] + Phosphoenolpyruvate [cytosol] → Arbutin 6-phosphate [cytosol] + Pyruvate [cytosol]
   Genes: HMPREF1344_RS14085 and (HMPREF1344_RS08725 or HMPREF1344_RS05395 or HMPREF1344_RS16400 or HMPREF1344_RS16380) and (HMPREF1344_RS08725 or HMPREF1344_RS16380 or HMPREF1344_RS16400 or HMPREF1344_RS05395) and unknown gene and (HMPREF1344_RS16380 or HMPREF1344_RS16400 or HMPREF1344_RS05395 or HMPREF1344_RS08725)

24. L-arabinose transport via ABC system (ARBabc), EC 3.6.3.17
   L-arabinose [extracellular space] + ATP [cytosol] + H2O [cytosol] → ADP [cytosol] + L-arabinose [cytosol] + H+ [cytosol] + phosphate [cytosol]
   Genes: (HMPREF1344_RS09350 and HMPREF1344_RS09340 and HMPREF1344_RS09345) or HMPREF1344_RS06745

25. L-arginine transport via ABC system (ARGabc), EC 3.6.3.21
   L-arginine [extracellular space] + ATP [cytosol] + H2O [cytosol] → ADP [cytosol] + L-arginine [cytosol] + H+ [cytosol] + phosphate [cytosol]
   Genes: 1134801.3.724_30.peg

26. Y+Lat2 Utilized Transport (r1667)
   L-arginine [extracellular space] + Ornithine [cytosol] ⇌ L-arginine [cytosol] + Ornithine [extracellular space]
   Genes: 1134801.3.881.peg

27. L arginine transport in via proton symport (ARGt2)
   L-arginine [extracellular space] + H+ [extracellular space] → L-arginine [cytosol] + H+ [cytosol]

28. arsenobetaine transport in via ABC system (ARSENBabc)
   Arsenobetaine [extracellular space] + ATP [cytosol] + H2O [cytosol] → ADP [cytosol] + Arsenobetaine [cytosol] + H+ [cytosol] + phosphate [cytosol]
   Genes: HMPREF1344_RS08535 and HMPREF1344_RS08530 and HMPREF1344_RS08530

29. L-asparagine reversible transport via proton symport (ASNt2r)
   L-asparagine [extracellular space] + H+ [extracellular space] ⇌ L-asparagine [cytosol] + H+ [cytosol]

30. L-aspartate reversible transport via proton symport (ASPt2r)
   L-aspartate [extracellular space] + H+ [extracellular space] ⇌ L-aspartate [cytosol] + H+ [cytosol]

31. Calcium transport via proton antiport, irreversible (CAt4i)
   calcium(2+) [extracellular space] + H+ [cytosol] → calcium(2+) [cytosol] + H+ [extracellular space]

32. Cob(1)alamin transport via ABC system (CBL1abc), EC 3.6.3.33
   ATP [cytosol] + Cob(I)alamin [extracellular space] + H2O [cytosol] → ADP [cytosol] + Cob(I)alamin [cytosol] + H+ [cytosol] + phosphate [cytosol]
   Genes: HMPREF1344_RS16235 and HMPREF1344_RS16230 and HMPREF1344_RS16225 and unknown gene

33. Cob(II)alamin transport via ABC system (CBL2abc)
   ATP [cytosol] + Cob(II)alamin [extracellular space] + H2O [cytosol] → ADP [cytosol] + Cob(II)alamin [cytosol] + H+ [cytosol] + phosphate [cytosol]
   Genes: HMPREF1344_RS16235 and HMPREF1344_RS16230 and HMPREF1344_RS16225

34. cadmium transport out via ABC system (CD2abc1), EC 3.6.3.3, 3.6.3.46
   ATP [cytosol] + Cadmium [cytosol] + H2O [cytosol] → ADP [cytosol] + Cadmium [extracellular space] + H+ [cytosol] + phosphate [cytosol]
   Genes: HMPREF1344_RS14310 or HMPREF1344_RS08605 or HMPREF1344_RS05260 or HMPREF1344_RS11570

35. cellobiose transport via PEPPyr PTS (CELBpts)
   cellobiose [extracellular space] + Phosphoenolpyruvate [cytosol] → 6-Phospho-beta-D-glucosyl-(1,4)-D-glucose [cytosol] + Pyruvate [cytosol]
   Genes: ((HMPREF1344_RS10425 or HMPREF1344_RS03250) and (HMPREF1344_RS16740 or HMPREF1344_RS15420 or HMPREF1344_RS05290 or HMPREF1344_RS03255 or HMPREF1344_RS04435 or HMPREF1344_RS10430 or HMPREF1344_RS04580)) or (HMPREF1344_RS15575 or HMPREF1344_RS04440 or HMPREF1344_RS10435)

36. L-cysteinylglycine transport via ABC system (CGLYabc)
   ATP [cytosol] + L-cysteinylglycine [extracellular space] + H2O [cytosol] → ADP [cytosol] + L-cysteinylglycine [cytosol] + H+ [cytosol] + phosphate [cytosol]
   Genes: (HMPREF1344_RS10120 or HMPREF1344_RS06875) or (HMPREF1344_RS10110 or HMPREF1344_RS06885) or (HMPREF1344_RS10125 or HMPREF1344_RS06880) or (HMPREF1344_RS09875 or HMPREF1344_RS07950 or HMPREF1344_RS15295 or HMPREF1344_RS15470 or HMPREF1344_RS06900 or HMPREF1344_RS10025 or HMPREF1344_RS04635 or HMPREF1344_RS15055 or HMPREF1344_RS10105 or HMPREF1344_RS05565 or HMPREF1344_RS05845)

37. choline transport via ABC system (CHLabc)
   ATP [cytosol] + Choline [extracellular space] + H2O [cytosol] → ADP [cytosol] + Choline [cytosol] + H+ [cytosol] + phosphate [cytosol]
   Genes: HMPREF1344_RS07095 and HMPREF1344_RS07105 and HMPREF1344_RS07090 and HMPREF1344_RS07100

38. Choline ABC transport (CHOLabc)
   ATP [cytosol] + Choline sulfate [extracellular space] + H2O [cytosol] → ADP [cytosol] + Choline sulfate [cytosol] + H+ [cytosol] + phosphate [cytosol]
   Genes: HMPREF1344_RS07105 and HMPREF1344_RS07090 and HMPREF1344_RS07100 and HMPREF1344_RS07095

39. citrate transport in via proton symport (CITt2)
   Citrate [extracellular space] + H+ [extracellular space] → Citrate [cytosol] + H+ [cytosol]

40. CO2 Transporter via Diffusion (CO2t)
   CO2 [extracellular space] ⇌ CO2 [cytosol]

41. cobalt transport in/out via permease (no H+) (COBALTt5)
   Co2+ [cytosol] ⇌ Co2+ [extracellular space]
   Genes: HMPREF1344_RS06430

42. L-carnitine transport via ABC system (CRNabc)
   ATP [cytosol] + L-Carnitine [extracellular space] + H2O [cytosol] → ADP [cytosol] + L-Carnitine [cytosol] + H+ [cytosol] + phosphate [cytosol]
   Genes: HMPREF1344_RS07105 and HMPREF1344_RS07090 and HMPREF1344_RS07100 and HMPREF1344_RS07095

43. cytosine transport in via proton symport (CSNt2)
   cytosine [extracellular space] + H+ [extracellular space] → cytosine [cytosol] + H+ [cytosol]
   Genes: (WP_002383146.1 and unknown gene) or HMPREF1344_RS10855

44. Crotono-betaine ABC transport (CTBTabc)
   ATP [cytosol] + crotonobetaine [extracellular space] + H2O [cytosol] → ADP [cytosol] + crotonobetaine [cytosol] + H+ [cytosol] + phosphate [cytosol]
   Genes: HMPREF1344_RS08530 and HMPREF1344_RS08535 and HMPREF1344_RS08530

45. L-cysteine reversible transport via proton symport (CYSt2r)
   L-cysteine [extracellular space] + H+ [extracellular space] ⇌ L-cysteine [cytosol] + H+ [cytosol]

46. Dextrin uptake via ABC transporter (DEXTRINabc)
   ATP [cytosol] + Dextrin [extracellular space] + H2O [cytosol] → ADP [cytosol] + Dextrin [cytosol] + H+ [cytosol] + phosphate [cytosol]

47. Gemcitabine (2,2-difluorodeoxycytidine) Purine nucleoside ABC transporter (DFDCYTDabc)
   ATP [cytosol] + Gemcitabine [extracellular space] + H2O [cytosol] → ADP [cytosol] + Gemcitabine [cytosol] + H+ [cytosol] + phosphate [cytosol]
   Genes: 1134801.3.858_25.peg or 1134801.3.859_24.peg or 1134801.3.860_23.peg or 1134801.3.861_22.peg

48. 2,2-Difluorodeoxyuridine export (DFDURIte)
   2,2-Difluorodeoxyuridine [cytosol] → 2,2-Difluorodeoxyuridine [extracellular space]
   Genes: 1134801.3.858_25.peg or 1134801.3.859_24.peg or 1134801.3.860_23.peg or 1134801.3.861_22.peg

49. L-Dopa/Dopamine antiport (DOPA34DHPHEt)
   L-dopa [extracellular space] + Dopamine [cytosol] ⇌ L-dopa [cytosol] + Dopamine [extracellular space]
   Genes: 1134801.3.2026.peg

50. L-Dopa/Dopamine antiport via Na+ and proton (DOPA34DHPHEt6)
   L-dopa [extracellular space] + Dopamine [cytosol] + H+ [cytosol] + Sodium [extracellular space] ⇌ L-dopa [cytosol] + Dopamine [extracellular space] + H+ [extracellular space] + Sodium [cytosol]
   Genes: 1134801.3.2027.peg

51. Deoxyribose transport via ABC system (DRIBabc)
   ATP [cytosol] + 2-deoxy-D-ribose [extracellular space] + H2O [cytosol] → ADP [cytosol] + 2-deoxy-D-ribose [cytosol] + H+ [cytosol] + phosphate [cytosol]
   Genes: unknown gene and HMPREF1344_RS06230 and unknown genes

52. Ethanolamine transport in via proton symport (ETHAt2)
   Ethanolamine [extracellular space] + H+ [extracellular space] → Ethanolamine [cytosol] + H+ [cytosol]
   Genes: HMPREF1344_RS16325

53. ethanol reversible transport via proton symport (ETOHt2r)
   Ethanol [extracellular space] + H+ [extracellular space] ⇌ Ethanol [cytosol] + H+ [cytosol]

54. 5-fluorocytosine transport via Faciliated Diffusion (FCSNt)
   5-Fluorocytosine [extracellular space] ⇌ 5-Fluorocytosine [cytosol]

55. iron (II) transport via ABC system (FE2abc)
   ATP [cytosol] + Fe2+ [extracellular space] + H2O [cytosol] → ADP [cytosol] + Fe2+ [cytosol] + H+ [cytosol] + phosphate [cytosol]
   Genes: HMPREF1344_RS04745 or WP_002355363.1

56. iron (III) transport via ABC system (FE3abc), EC 3.6.3.30
   ATP [cytosol] + Fe3+ [extracellular space] + H2O [cytosol] → ADP [cytosol] + Fe3+ [cytosol] + H+ [cytosol] + phosphate [cytosol]

57. Ferrichrome transport via ABC module (FECRMabc)
   ATP [cytosol] + Ferrichrome [extracellular space] + H2O [cytosol] → ADP [cytosol] + Ferrichrome [cytosol] + H+ [cytosol] + phosphate [cytosol]
   Genes: (HMPREF1344_RS10035 and (HMPREF1344_RS10045 or HMPREF1344_RS10040) and HMPREF1344_RS10030) or unknown genes and HMPREF1344_RS07585 and unknown gene)

58. Folate Transport by ABCa11 (FOLABCCte)
   ATP [cytosol] + Folate [cytosol] + H2O [cytosol] → ADP [cytosol] + Folate [extracellular space] + H+ [cytosol] + phosphate [cytosol]
   Genes: 1134801.3.678_25.peg

59. Folate secretion (FOLte)
   Folate [cytosol] → Folate [extracellular space]

60. formate transport in via proton symport (FORt2r)
   Formate [extracellular space] + H+ [extracellular space] ⇌ Formate [cytosol] + H+ [cytosol]
   Genes: HMPREF1344_RS09975 or HMPREF1344_RS11640

61. D-fructose transport via PEP:Pyr PTS (FRUpts)
   D-Fructose [extracellular space] + Phosphoenolpyruvate [cytosol] → D-Fructose 1-phosphate [cytosol] + Pyruvate [cytosol]
   Genes: HMPREF1344_RS14085 and (HMPREF1344_RS16815 or HMPREF1344_RS16805 or HMPREF1344_RS14115) and (HMPREF1344_RS16815 or HMPREF1344_RS16805 or HMPREF1344_RS14115) and unknown gene and (HMPREF1344_RS16815 or HMPREF1344_RS16805 or HMPREF1344_RS14115 or HMPREF1344_RS16810)

62. Transport of D-Fructose via Uniport (FRUt1r)
   D-Fructose [extracellular space] ⇌ D-Fructose [cytosol]

63. Galactitol transport via PEP:Pyr PTS (GALTpts)
   galactitol [extracellular space] + Phosphoenolpyruvate [cytosol] → Galactitol 1-phosphate [cytosol] + Pyruvate [cytosol]
   Genes: HMPREF1344_RS06130 and unknown gene and HMPREF1344_RS06135 and HMPREF1344_RS14085 and unknown gene

64. D-galactose transport via ABC system (GALabc), EC 3.6.3.17
   ATP [cytosol] + D-Galactose [extracellular space] + H2O [cytosol] → ADP [cytosol] + D-Galactose [cytosol] + H+ [cytosol] + phosphate [cytosol]

65. D-glucosamine transport via PEP:Pyr PTS (GAMpts)
   D-Glucosamine [extracellular space] + Phosphoenolpyruvate [cytosol] → D-Glucosamine 6-phosphate [cytosol] + Pyruvate [cytosol]
   Genes: HMPREF1344_RS14085 and unknown gene

66. gbbtn[c] ABC transport (GBBTNabc)
   ATP [cytosol] + gamma-butyrobetaine [extracellular space] + H2O [cytosol] → ADP [cytosol] + gamma-butyrobetaine [cytosol] + H+ [cytosol] + phosphate [cytosol]
   Genes: HMPREF1344_RS08535 and HMPREF1344_RS08530 and HMPREF1344_RS08530

67. D-gluconate transport via proton symport, reversible (GLCNt2r)
   D-gluconate [extracellular space] + H+ [extracellular space] ⇌ D-gluconate [cytosol] + H+ [cytosol]

68. D-glucose transport via ABC system (GLCabc), EC 3.6.3.17
   ATP [cytosol] + D-glucose [extracellular space] + H2O [cytosol] → ADP [cytosol] + D-glucose [cytosol] + H+ [cytosol] + phosphate [cytosol]
   Genes: (HMPREF1344_RS09350 and HMPREF1344_RS09340 and HMPREF1344_RS09345) or HMPREF1344_RS06745

69. D-glucose transport via PEP:Pyr PTS (GLCpts)
   D-glucose [extracellular space] + Phosphoenolpyruvate [cytosol] → D-Glucose 6-phosphate [cytosol] + Pyruvate [cytosol]
   Genes: (unknown gene and HMPREF1344_RS14550 and unknown gene) or (HMPREF1344_RS14550 and unknown genes and HMPREF1344_RS14085 and unknown gene) or ((HMPREF1344_RS06650 or HMPREF1344_RS08100) and (HMPREF1344_RS06650 or HMPREF1344_RS08100))

70. L-glutamine transport via ABC system (GLNabc), EC 3.6.3.21
   ATP [cytosol] + L-glutamine [extracellular space] + H2O [cytosol] → ADP [cytosol] + L-glutamine [cytosol] + H+ [cytosol] + phosphate [cytosol]
   Genes: 1134801.3.2483_24.peg

71. L-glutamate transport via proton symport, reversible (GLUt2r)
   L-glutamate [extracellular space] + H+ [extracellular space] ⇌ L-glutamate [cytosol] + H+ [cytosol]
   Genes: HMPREF1344_RS05115

72. Glycyl-L-asparagine transport via ABC system (GLYASNabc)
   ATP [cytosol] + Glycyl-L-asparagine [extracellular space] + H2O [cytosol] → ADP [cytosol] + Glycyl-L-asparagine [cytosol] + H+ [cytosol] + phosphate [cytosol]
   Genes: (HMPREF1344_RS06875 or HMPREF1344_RS10120) or (HMPREF1344_RS06885 or HMPREF1344_RS10110) or (HMPREF1344_RS06880 or HMPREF1344_RS10125) or (HMPREF1344_RS09875 or HMPREF1344_RS07950 or HMPREF1344_RS15295 or HMPREF1344_RS15470 or HMPREF1344_RS06900 or HMPREF1344_RS10025 or HMPREF1344_RS04635 or HMPREF1344_RS15055 or HMPREF1344_RS10105 or HMPREF1344_RS05565 or HMPREF1344_RS05845)

73. Glycyl-L-aspartate transport via ABC system (GLYASPabc)
   ATP [cytosol] + Glycyl-L-aspartate [extracellular space] + H2O [cytosol] → ADP [cytosol] + Glycyl-L-aspartate [cytosol] + H+ [cytosol] + phosphate [cytosol]
   Genes: (HMPREF1344_RS06875 or HMPREF1344_RS10120) or (HMPREF1344_RS10110 or HMPREF1344_RS06885) or (HMPREF1344_RS06880 or HMPREF1344_RS10125) or (HMPREF1344_RS10025 or HMPREF1344_RS07950 or HMPREF1344_RS09875 or HMPREF1344_RS15295 or HMPREF1344_RS06900 or HMPREF1344_RS15470 or HMPREF1344_RS15055 or HMPREF1344_RS10105 or HMPREF1344_RS05845 or HMPREF1344_RS05565 or HMPREF1344_RS04635)

74. Glycine betaine transport via ABC system (GLYBabc)
   ATP [cytosol] + glycine betaine [extracellular space] + H2O [cytosol] → ADP [cytosol] + glycine betaine [cytosol] + H+ [cytosol] + phosphate [cytosol]
   Genes: (HMPREF1344_RS08535 and HMPREF1344_RS08530 and HMPREF1344_RS08530) or HMPREF1344_RS13880 or HMPREF1344_RS13885 or HMPREF1344_RS08535

75. Gly-Cys ABC transporter (GLYCYSabc)
   ATP [cytosol] + Gly-Cys [extracellular space] + H2O [cytosol] → ADP [cytosol] + Gly-Cys [cytosol] + H+ [cytosol] + phosphate [cytosol]
   Genes: (HMPREF1344_RS06875 or HMPREF1344_RS10120) or (HMPREF1344_RS10110 or HMPREF1344_RS06885) or (HMPREF1344_RS10125 or HMPREF1344_RS06880) or (HMPREF1344_RS15470 or HMPREF1344_RS06900 or HMPREF1344_RS09875 or HMPREF1344_RS07950 or HMPREF1344_RS15295 or HMPREF1344_RS10025 or HMPREF1344_RS04635 or HMPREF1344_RS05845 or HMPREF1344_RS05565 or HMPREF1344_RS15055 or HMPREF1344_RS10105)

76. Glycerol Transport via Channel (GLYCt)
   Glycerol [cytosol] ⇌ Glycerol [extracellular space]
   Genes: HMPREF1344_RS13285 or WP_002357197.1 or HMPREF1344_RS13080

77. Glycyl-L-glutamine transport via ABC system (GLYGLNabc)
   ATP [cytosol] + Glycyl-L-glutamine [extracellular space] + H2O [cytosol] → ADP [cytosol] + Glycyl-L-glutamine [cytosol] + H+ [cytosol] + phosphate [cytosol]
   Genes: (HMPREF1344_RS06875 or HMPREF1344_RS10120) or (HMPREF1344_RS10110 or HMPREF1344_RS06885) or (HMPREF1344_RS10125 or HMPREF1344_RS06880) or (HMPREF1344_RS04635 or HMPREF1344_RS05845 or HMPREF1344_RS05565 or HMPREF1344_RS10105 or HMPREF1344_RS15055 or HMPREF1344_RS06900 or HMPREF1344_RS15470 or HMPREF1344_RS15295 or HMPREF1344_RS09875 or HMPREF1344_RS07950 or HMPREF1344_RS10025)

78. Glycyl-L-glutamate transport via ABC system (GLYGLUabc)
   ATP [cytosol] + Glycyl-L-glutamate [extracellular space] + H2O [cytosol] → ADP [cytosol] + Glycyl-L-glutamate [cytosol] + H+ [cytosol] + phosphate [cytosol]
   Genes: (HMPREF1344_RS06875 or HMPREF1344_RS10120) or (HMPREF1344_RS06885 or HMPREF1344_RS10110) or (HMPREF1344_RS06880 or HMPREF1344_RS10125) or (HMPREF1344_RS10025 or HMPREF1344_RS09875 or HMPREF1344_RS07950 or HMPREF1344_RS15295 or HMPREF1344_RS06900 or HMPREF1344_RS15470 or HMPREF1344_RS15055 or HMPREF1344_RS10105 or HMPREF1344_RS05845 or HMPREF1344_RS05565 or HMPREF1344_RS04635)

79. Transport of Glycylleucine by the Apical Pept1 Amino Acid Transporters (GLYLEUPEPT1tc)
   Glycylleucine [extracellular space] + H+ [extracellular space] → Glycylleucine [cytosol] + H+ [cytosol]
   Genes: (HMPREF1344_RS10120 or HMPREF1344_RS06875) or (HMPREF1344_RS06885 or HMPREF1344_RS10110) or (HMPREF1344_RS10125 or HMPREF1344_RS06880) or (HMPREF1344_RS04635 or HMPREF1344_RS15055 or HMPREF1344_RS10105 or HMPREF1344_RS05565 or HMPREF1344_RS05845 or HMPREF1344_RS07950 or HMPREF1344_RS09875 or HMPREF1344_RS15295 or HMPREF1344_RS06900 or HMPREF1344_RS15470 or HMPREF1344_RS10025)

80. Glycyl-L-methionine transport via ABC system (GLYMETabc)
   ATP [cytosol] + Glycyl-L-methionine [extracellular space] + H2O [cytosol] → ADP [cytosol] + Glycyl-L-methionine [cytosol] + H+ [cytosol] + phosphate [cytosol]
   Genes: (HMPREF1344_RS06875 or HMPREF1344_RS10120) or (HMPREF1344_RS10110 or HMPREF1344_RS06885) or (HMPREF1344_RS06880 or HMPREF1344_RS10125) or (HMPREF1344_RS04635 or HMPREF1344_RS10105 or HMPREF1344_RS15055 or HMPREF1344_RS05845 or HMPREF1344_RS05565 or HMPREF1344_RS15295 or HMPREF1344_RS09875 or HMPREF1344_RS07950 or HMPREF1344_RS06900 or HMPREF1344_RS15470 or HMPREF1344_RS10025)